One subsystem of AGORA2 Haemophilus haemolyticus M21639, a genome-scale metabolic model of Haemophilus haemolyticus M21639, version 2.01: 16 reactions and 14 genes.
Reactions are grouped by the subsystem they have in other AGORA2 strains.

1. 1-deoxy-D-xylulose 5-phosphate synthase, EC 4.1.3.37
   Glyceraldehyde 3-phosphate + H+ + Pyruvate => CO2 + 1-deoxy-D-xylulose 5-phosphate  (cytoplasm)
   Genes: 1028806.3.1534.peg

2. 1-deoxy-D-xylulose reductoisomerase, reversible, EC 1.1.1.267
   1-deoxy-D-xylulose 5-phosphate + H+ + NADPH <=> 2-C-methyl-D-erythritol 4-phosphate + NADP+  (cytoplasm)
   Genes: GGE_RS10505 or WP_005643195.1

3. 2-C-methyl-D-erythritol 4-phosphate cytidylyltransferase, EC 2.7.7.60
   2-C-methyl-D-erythritol 4-phosphate + CTP + H+ => 4-(cytidine 5-diphospho)-2-C-methyl-D-erythritol + Diphosphate  (cytoplasm)
   Genes: WP_005640894.1 or GGE_RS03970

4. 4-(cytidine 5-diphospho)-2-C-methyl-D-erythritol kinase, EC 2.7.1.148
   4-(cytidine 5-diphospho)-2-C-methyl-D-erythritol + ATP => 2-phospho-4-(cytidine 5-diphospho)-2-C-methyl-D-erythritol + ADP + H+  (cytoplasm)
   Genes: GGE_RS06460

5. 2-C-methyl-D-erythritol 2,4-cyclodiphosphate synthase, EC 4.6.1.12
   2-phospho-4-(cytidine 5-diphospho)-2-C-methyl-D-erythritol => 2-C-methyl-D-erythritol 2,4-cyclodiphosphate + CMP  (cytoplasm)
   Genes: WP_005640892.1 or GGE_RS03965

6. 2C-methyl-D-erythritol 2,4 cyclodiphosphate dehydratase, EC 1.17.7.1
   2-C-methyl-D-erythritol 2,4-cyclodiphosphate + NADH => 1-hydroxy-2-methyl-2-(E)-butenyl 4-diphosphate + H2O + NAD+  (cytoplasm)
   Genes: GGE_RS03595

7. 1-hydroxy-2-methyl-2-(E)-butenyl 4-diphosphate reductase (dmpp), EC 1.17.1.2
   1-hydroxy-2-methyl-2-(E)-butenyl 4-diphosphate + H+ + NADH => Dimethylallyl diphosphate + H2O + NAD+  (cytoplasm)
   Genes: GGE_RS05100 or WP_005641317.1

8. 4-hydroxy-3-methylbut-2-enyl diphosphate reductase (NADP), reversible, EC 1.17.1.2
   1-hydroxy-2-methyl-2-(E)-butenyl 4-diphosphate + H+ + NADPH <=> Dimethylallyl diphosphate + H2O + NADP+  (cytoplasm)
   Genes: GGE_RS05100 or WP_005641317.1

9. dimethylallyl-diphosphate:leachianone-G 2-dimethylallyltransferase
   Dimethylallyl diphosphate + Leachianone G <=> Diphosphate + Sophoraflavanone G  (cytoplasm)
   Genes: GGE_RS11080

10. dimethylallyl-diphosphate:naringenin 8-dimethylallyltransferase
   Dimethylallyl diphosphate + Naringenin <=> Flavaprenin + Diphosphate  (cytoplasm)
   Genes: GGE_RS05680

11. 1-hydroxy-2-methyl-2-(E)-butenyl 4-diphosphate reductase (ipdp), EC 1.17.1.2
   1-hydroxy-2-methyl-2-(E)-butenyl 4-diphosphate + H+ + NADH => H2O + Isopentenyl diphosphate + NAD+  (cytoplasm)
   Genes: GGE_RS05100 or WP_005641317.1

12. geranylgeranyltranstransferase, EC 2.5.1.81
   2-trans,6-trans,10-trans-geranylgeranyl diphosphate(3-) + Isopentenyl diphosphate => all-trans-Pentaprenyl diphosphate + Diphosphate  (cytoplasm)
   Genes: GGE_RS00920

13. trans-pentaprenyltranstransferase, EC 2.5.1.90
   Isopentenyl diphosphate + all-trans-Pentaprenyl diphosphate => all-trans-Hexaprenyl diphosphate + Diphosphate  (cytoplasm)
   Genes: GGE_RS00920

14. trans-hexaprenyltranstransferase, EC 2.5.1.30
   all-trans-Hexaprenyl diphosphate + Isopentenyl diphosphate => all-trans-Heptaprenyl diphosphate + Diphosphate  (cytoplasm)
   Genes: GGE_RS00920

15. all-trans-Heptaprenyltransferase, EC 2.5.1.90
   all-trans-Heptaprenyl diphosphate + Isopentenyl diphosphate => all-trans-Octaprenyl diphosphate + Diphosphate  (cytoplasm)
   Genes: GGE_RS00920

16. isopentenyl-diphosphateNAD(P)+ oxidoreductase, EC 1.17.1.2
   1-hydroxy-2-methyl-2-(E)-butenyl 4-diphosphate + H+ + NADPH => H2O + Isopentenyl diphosphate + NADP+  (cytoplasm)
   Genes: GGE_RS05100 or WP_005641317.1

Genes: GGE_RS06460, GGE_RS05100, WP_005641317.1, GGE_RS10505, WP_005643195.1, 1028806.3.1534.peg, GGE_RS00920, GGE_RS11080, GGE_RS03595, WP_005640892.1, GGE_RS03965, WP_005640894.1, GGE_RS03970, GGE_RS05680

Subsystem: Terpenoid backbone biosynthesis